One subsystem of B. uniformis ATCC 8492 (complicatedZ/CGP), a genome-scale metabolic model of an organism or community that the file does not name: 10 reactions and 8 genes.
The model file names no subsystems; reactions are grouped by the subsystem or pathway that their identifiers have in BiGG, VMH, KEGG or MetaCyc, so a group may be only a fragment of its pathway.

- NADP + 5-Methyltetrahydrofolate <-> NADPH + H+ + 5-10-Methylenetetrahydrofolate in the cytosol. 5-methyltetrahydrofolate:NADP+ oxidoreductase (EC 1.5.1.20), encoded by FBBAKNMD_01471.
- NADP + 5-10-Methylenetetrahydrofolate <-> NADPH + 5-10-Methenyltetrahydrofolate in the cytosol. 5,10-methylenetetrahydrofolate:NADP+ oxidoreductase (EC 1.5.1.5), encoded by FBBAKNMD_00220.
- H2O + 5-10-Methenyltetrahydrofolate <-> H+ + 10-Formyltetrahydrofolate in the cytosol. 5,10-Methenyltetrahydrofolate 5-hydrolase(decyclizing) (EC 3.5.4.9), encoded by FBBAKNMD_00220.
- NH3 + 5-10-Methenyltetrahydrofolate -> 2 H+ + 5-Formiminotetrahydrofolate in the cytosol. 5-Formiminotetrahydrofolate ammonia-lyase (cyclizing) (EC 4.3.1.4), encoded by FBBAKNMD_02893.
- 2 H+ + Tetrahydrofolate + N-Formyl-GAR <-> H2O + 5-10-Methenyltetrahydrofolate + GAR in the cytosol. rxn03005 (EC 2.1.2.2), encoded by FBBAKNMD_02771.
- H2O + 5-10-Methenyltetrahydrofolate <-> H+ + 5-Formyltetrahydrofolate in the cytosol. S-Aminomethyldihydrolipoylprotein:(6S)-tetrahydrofolate aminomethyltransferase (ammonia-forming) (EC 2.1.2.10), encoded by FBBAKNMD_01204.
- ATP + 5-Formyltetrahydrofolate -> ADP + Phosphate + 5-10-Methenyltetrahydrofolate in the cytosol. 5-Formyltetrahydrofolate cyclo-ligase (ADP-forming) (EC 6.3.3.2), encoded by FBBAKNMD_03646.
- ATP + Formate + Tetrahydrofolate -> ADP + Phosphate + 10-Formyltetrahydrofolate in the cytosol. Formate:tetrahydrofolate ligase (ADP-forming) (EC 6.3.4.3), encoded by FBBAKNMD_01205.
- NADP + Tetrahydrofolate <-> NADPH + H+ + Dihydrofolate in the cytosol. 5,6,7,8-Tetrahydrofolate:NADP+ oxidoreductase (EC 1.5.1.3), encoded by FBBAKNMD_02222.
- NADP + Dihydrofolate <-> NADPH + H+ + Folate in the cytosol. Dihydrofolate:NADP+ oxidoreductase (EC 1.5.1.3), encoded by FBBAKNMD_02222.

Genes: FBBAKNMD_01471, FBBAKNMD_00220, FBBAKNMD_02893, FBBAKNMD_03646, FBBAKNMD_01205, FBBAKNMD_02771, FBBAKNMD_01204, FBBAKNMD_02222

Subsystem: One carbon pool by folate